698952.3 (emmamglass/bacterialvaginosis_interactions): Selenocompound metabolism
Organism: Gardnerella vaginalis 0288E
4 reactions and 10 genes.
The model file names no subsystems; reactions are grouped by the subsystem or pathway that their identifiers have in BiGG, VMH, KEGG or MetaCyc, so a group may be only a fragment of its pathway.
Gene identifiers with a prefix, such as gvg:HMPREF0421_20118, appear to be sequence matches in KEGG and can belong to other species.

reaction | equation | compartment | EC | gene rule | PMID
rxn32752_c: Hydrogen selenide:NADP+ oxidoreductase | Selenite + 3 NADPH + 4 H+ <=> Selenide + 3 H2O + 3 NADP | cytosol | 1.8.1.-, 1.8.1.9 | gvg:HMPREF0421_20118 or cmr:Cycma_1744 or tvo:TVG1183005 or tsm:ASU32_13775 | -
rxn16213_c: methaneselenol:NADP+ oxidoreductase | Methylselenic acid + 2 NADPH + 3 H+ <=> Methaneselenol + 2 H2O + 2 NADP | cytosol | 1.8.1.9 | gvg:HMPREF0421_20118 or cmr:Cycma_1744 or tvo:TVG1183005 or tsm:ASU32_13775 | -
rxn23129_c: ATP:selenate adenylyltransferase | Selenate + ATP <=> PPi + Adenylylselenate | cytosol | 2.7.7.4 | abq:ABAZ39_06030 or rpe:RPE_1761 or azt:TSH58p_03810 or gak:X907_0578 | -
rxn16206_c: 5-methyltetrahydropteroyltri-L-glutamate:L-selenohomocysteine Se-methyltransferase | 5-Methyltetrahydropteroyltri-L-glutamate + Selenohomocysteine <=> Tetrahydropteroyltri-L-glutamate + Selenomethionine | cytosol | 2.1.1.13, 2.1.1.14 | gvh:HMPREF9231_0819 or daa:AKL17_2636 | -